Metabolic pathways - Methylorubrum extorquens AM1 (part 2 of 8)
KEGG pathway mea01100
Organism: Methylorubrum extorquens AM1 (Prokaryotes > Bacteria > Alphaproteobacteria > Methylorubrum)
Derived from the reference map by orthology, which does not show that the pathway is active here.

## Methionine biosynthesis, aspartate => homoserine => methionine (module M00017, complete in this genome)
Step 4: L-Homoserine <=> O-Succinyl-L-homoserine. Succinyl-CoA + L-Homoserine <=> CoA + O-Succinyl-L-homoserine (R01777, EC 2.3.1.46). Catalysed by homoserine O-acetyltransferase/O-succinyltransferase: metX (Mex_1p1689), Mex_1p3602, Mex_1p4456; homoserine O-succinyltransferase/O-acetyltransferase: Mex_1p5056.
Step 5: O-Succinyl-L-homoserine <=> L-Cystathionine. O-Succinyl-L-homoserine + L-Cysteine <=> L-Cystathionine + Succinate (R03260, EC 2.5.1.48). Catalysed by cystathionine gamma-synthase: Mex_1p3060.
Step 6: From the product of step 3: L-Homoserine <=> O-Phospho-L-homoserine. ATP + L-Homoserine <=> ADP + O-Phospho-L-homoserine (R01771, EC 2.7.1.39). Catalysed by homoserine kinase type II: thrB (Mex_1p2714).
Step 7: O-Phospho-L-homoserine <=> L-Cystathionine. Reaction R13363. No gene is listed for this step.
Step 8: L-Cystathionine <=> L-Homocysteine. L-Cystathionine + H2O <=> L-Homocysteine + Ammonia + Pyruvate (R01286, EC 4.4.1.13). Catalysed by cysteine-S-conjugate beta-lyase: metC (Mex_1p4647).
Step 9: L-Homocysteine <=> L-Methionine. 5-Methyltetrahydrofolate + L-Homocysteine <=> Tetrahydrofolate + L-Methionine (R00946, EC 2.1.1.13). Catalysed by 5-methyltetrahydrofolate--homocysteine methyltransferase: metH (Mex_1p1494).

## Gluconeogenesis, oxaloacetate => fructose-6P (module M00003, complete in this genome)
Step 1: Oxaloacetate <=> Phosphoenolpyruvate. ATP + Oxaloacetate <=> ADP + Phosphoenolpyruvate + CO2 (R00341, EC 4.1.1.49). Catalysed by phosphoenolpyruvate carboxykinase (ATP): pck (Mex_1p1533).
Step 2: Phosphoenolpyruvate <=> 2-Phospho-D-glycerate. Reaction R00658 (eno), as in step 5 of module M00346.
Step 3: 2-Phospho-D-glycerate <=> 3-Phospho-D-glycerate (R01518, EC 5.4.2.11). Catalysed by 2,3-bisphosphoglycerate-dependent phosphoglycerate mutase: gpmA (Mex_1p1116), gpmA (Mex_1p1218), Mex_1p1219, gpmA (Mex_1p2472).
Step 4: 3-Phospho-D-glycerate <=> 3-Phospho-D-glyceroyl phosphate. ATP + 3-Phospho-D-glycerate <=> ADP + 3-Phospho-D-glyceroyl phosphate (R01512, EC 2.7.2.3). Catalysed by phosphoglycerate kinase: pgk (Mex_1p2369).
Step 5: 3-Phospho-D-glyceroyl phosphate <=> D-Glyceraldehyde 3-phosphate. D-Glyceraldehyde 3-phosphate + Orthophosphate + NAD+ <=> 3-Phospho-D-glyceroyl phosphate + NADH + H+ (R01061, EC 1.2.1.12). Catalysed by glyceraldehyde 3-phosphate dehydrogenase (phosphorylating): gapA (Mex_1p2367).
Step 6: D-Glyceraldehyde 3-phosphate <=> Glycerone phosphate (R01015, EC 5.3.1.1). Catalysed by triosephosphate isomerase (TIM): tpiA (Mex_1p5115).
Step 7: Glycerone phosphate + D-Glyceraldehyde 3-phosphate <=> D-Fructose 1,6-bisphosphate. D-Fructose 1,6-bisphosphate <=> Glycerone phosphate + D-Glyceraldehyde 3-phosphate (R01068, EC 4.1.2.13). Catalysed by fructose-bisphosphate aldolase, class II: cbbA (Mex_1p2370).
Step 8: D-Fructose 1,6-bisphosphate <=> D-Fructose 6-phosphate. D-Fructose 1,6-bisphosphate + H2O <=> D-Fructose 6-phosphate + Orthophosphate (R00762, EC 3.1.3.11). Catalysed by fructose-1,6-bisphosphatase I: cbbF (Mex_1p0757); fructose-1,6-bisphosphatase II / sedoheptulose-1,7-bisphosphatase: glpX (Mex_1p1940).

## PreQ1 biosynthesis, GTP => 7-Aminomethyl-7-deazaguanine (module M00988, complete in this genome)
Step 1: GTP <=> Formamidopyrimidine nucleoside triphosphate. GTP + H2O <=> Formamidopyrimidine nucleoside triphosphate (R00428, EC 3.5.4.16). Catalysed by GTP cyclohydrolase IA: folE (Mex_1p2264).
Step 2: Formamidopyrimidine nucleoside triphosphate <=> 2,5-Diaminopyrimidine nucleoside triphosphate. Formamidopyrimidine nucleoside triphosphate + H2O <=> 2,5-Diaminopyrimidine nucleoside triphosphate + Formate (R05046, EC 3.5.4.16). Catalysed by GTP cyclohydrolase IA: folE.
Step 3: 2,5-Diaminopyrimidine nucleoside triphosphate <=> 2,5-Diamino-6-(5'-triphosphoryl-3',4'-trihydroxy-2'-oxopentyl)-amino-4-oxopyrimidine (R05048, EC 3.5.4.16). Catalysed by GTP cyclohydrolase IA: folE.
Step 4: 2,5-Diamino-6-(5'-triphosphoryl-3',4'-trihydroxy-2'-oxopentyl)-amino-4-oxopyrimidine <=> 7,8-Dihydroneopterin 3'-triphosphate. 7,8-Dihydroneopterin 3'-triphosphate + H2O <=> 2,5-Diamino-6-(5'-triphosphoryl-3',4'-trihydroxy-2'-oxopentyl)-amino-4-oxopyrimidine (R04639, EC 3.5.4.16). Catalysed by GTP cyclohydrolase IA: folE.
Step 5: 7,8-Dihydroneopterin 3'-triphosphate <=> 6-Carboxy-5,6,7,8-tetrahydropterin. 7,8-Dihydroneopterin 3'-triphosphate + H2O <=> 6-Carboxy-5,6,7,8-tetrahydropterin + Acetaldehyde + Triphosphate (R09959, EC 4.1.2.50). Catalysed by 6-pyruvoyltetrahydropterin/6-carboxytetrahydropterin synthase: ptpS (Mex_1p1009).
Step 6: 6-Carboxy-5,6,7,8-tetrahydropterin <=> 7-Carboxy-7-carbaguanine. 6-Carboxy-5,6,7,8-tetrahydropterin <=> 7-Carboxy-7-carbaguanine + Ammonia (R10002, EC 4.3.99.3). Catalysed by 7-carboxy-7-deazaguanine synthase: Mex_1p1004.
Step 7: 7-Carboxy-7-carbaguanine <=> 7-Cyano-7-carbaguanine. 2 ATP + Ammonia + 7-Carboxy-7-carbaguanine <=> 2 AMP + 2 Diphosphate + 7-Cyano-7-carbaguanine (R09978, EC 6.3.4.20). Catalysed by 7-cyano-7-deazaguanine synthase: exsB (Mex_1p1010).
Step 8: 7-Cyano-7-carbaguanine <=> 7-Aminomethyl-7-carbaguanine. 7-Aminomethyl-7-carbaguanine + 2 NADP+ <=> 7-Cyano-7-carbaguanine + 2 NADPH + 2 H+ (R07605, EC 1.7.1.13). Catalysed by 7-cyano-7-deazaguanine reductase: Mex_1p2983.

## Shikimate pathway, phosphoenolpyruvate + erythrose-4P => chorismate (module M00022, complete in this genome)
Step 1: Phosphoenolpyruvate + D-Erythrose 4-phosphate <=> 2-Dehydro-3-deoxy-D-arabino-heptonate 7-phosphate. Phosphoenolpyruvate + D-Erythrose 4-phosphate + H2O <=> 2-Dehydro-3-deoxy-D-arabino-heptonate 7-phosphate + Orthophosphate (R01826, EC 2.5.1.54). Catalysed by 3-deoxy-7-phosphoheptulonate synthase: aroG (Mex_1p1974).
Step 2: 2-Dehydro-3-deoxy-D-arabino-heptonate 7-phosphate <=> 3-Dehydroquinate. 2-Dehydro-3-deoxy-D-arabino-heptonate 7-phosphate <=> 3-Dehydroquinate + Orthophosphate (R03083, EC 4.2.3.4). Catalysed by shikimate kinase / 3-dehydroquinate synthase: Mex_1p1535.
Step 3: 3-Dehydroquinate <=> 3-Dehydroshikimate. 3-Dehydroquinate <=> 3-Dehydroshikimate + H2O (R03084, EC 4.2.1.10). Catalysed by 3-dehydroquinate dehydratase II: aroQ (Mex_1p0864).
Step 4: 3-Dehydroshikimate <=> Shikimate. Shikimate + NADP+ <=> 3-Dehydroshikimate + NADPH + H+ (R02413, EC 1.1.1.25). Catalysed by shikimate dehydrogenase: Mex_1p1380.
Step 5: Shikimate <=> Shikimate 3-phosphate. ATP + Shikimate <=> ADP + Shikimate 3-phosphate (R02412, EC 2.7.1.71). Catalysed by shikimate kinase: Mex_2p0462; shikimate kinase / 3-dehydroquinate synthase: Mex_1p1535.
Step 6: Shikimate 3-phosphate <=> 5-O-(1-Carboxyvinyl)-3-phosphoshikimate. Phosphoenolpyruvate + Shikimate 3-phosphate <=> Orthophosphate + 5-O-(1-Carboxyvinyl)-3-phosphoshikimate (R03460, EC 2.5.1.19). Catalysed by 3-phosphoshikimate 1-carboxyvinyltransferase: aroA (Mex_1p2118).
Step 7: 5-O-(1-Carboxyvinyl)-3-phosphoshikimate <=> Chorismate. 5-O-(1-Carboxyvinyl)-3-phosphoshikimate <=> Chorismate + Orthophosphate (R01714, EC 4.2.3.5). Catalysed by chorismate synthase: aroC (Mex_1p3197).

## Betaine degradation, bacteria, betaine => pyruvate (module M00975, complete in this genome)
Step 1: Betaine <=> N,N-Dimethylglycine. Betaine + NADH + H+ + Oxygen <=> N,N-Dimethylglycine + NAD+ + Formaldehyde + H2O (R13016, EC 1.14.13.251). Catalysed by glycine betaine monooxygenase A: Mex_1p4120; glycine betaine monooxygenase B: Mex_1p4119.
Step 2: N,N-Dimethylglycine <=> Sarcosine. N,N-Dimethylglycine + 2 Oxidized ferredoxin + H2O <=> Sarcosine + Formaldehyde + 2 Reduced ferredoxin + 2 H+ (R13028, EC 1.5.7.3). Catalysed by N,N-dimethylglycine/sarcosine dehydrogenase: Mex_1p4118; N,N-dimethylglycine/sarcosine dehydrogenase ferredoxin subunit: Mex_1p4117; N,N-dimethylglycine/sarcosine catabolism electron transfer flavoprotein subunit alpha: Mex_1p4116; N,N-dimethylglycine/sarcosine catabolism electron transfer flavoprotein subunit beta: Mex_1p4115.
Step 3: Sarcosine <=> Glycine. Sarcosine + H2O + Oxygen <=> Glycine + Formaldehyde + Hydrogen peroxide (R00610, EC 1.5.3.1). Catalysed by sarcosine oxidase, subunit alpha: soxA (Mex_1p4110); sarcosine oxidase, subunit beta: soxB (Mex_1p4108); sarcosine oxidase, subunit delta: soxD (Mex_1p4109); sarcosine oxidase, subunit gamma: soxG (Mex_1p4111). Alternatively: Sarcosine + Tetrahydrofolate + Oxygen <=> Glycine + 5,10-Methylenetetrahydrofolate + Hydrogen peroxide (R12967, EC 1.5.3.24). Catalysed by sarcosine oxidase, subunit alpha: soxA; sarcosine oxidase, subunit beta: soxB; sarcosine oxidase, subunit delta: soxD; sarcosine oxidase, subunit gamma: soxG. Alternatively: Sarcosine + 2 Oxidized ferredoxin + H2O <=> Glycine + Formaldehyde + 2 Reduced ferredoxin + 2 H+ (R13029, EC 1.5.7.3). Catalysed by N,N-dimethylglycine/sarcosine dehydrogenase: Mex_1p4118; N,N-dimethylglycine/sarcosine dehydrogenase ferredoxin subunit: Mex_1p4117; N,N-dimethylglycine/sarcosine catabolism electron transfer flavoprotein subunit alpha: Mex_1p4116; N,N-dimethylglycine/sarcosine catabolism electron transfer flavoprotein subunit beta: Mex_1p4115.
Step 4: Glycine <=> L-Serine. Reaction R00945 (glyA), as in step 1 of module M00346.
Step 5: L-Serine <=> Pyruvate. L-Serine <=> Pyruvate + Ammonia (R00220, EC 4.3.1.17, 4.3.1.19). Catalysed by L-serine dehydratase: sdaB (Mex_1p4112); threonine dehydratase: ilvA (Mex_1p3241).

## UDP-MurNAc biosynthesis, Fru-6P => UDP-MurNAc (module M00995, complete in this genome)
Step 1: D-Fructose 6-phosphate <=> D-Glucosamine 6-phosphate. L-Glutamine + D-Fructose 6-phosphate <=> L-Glutamate + D-Glucosamine 6-phosphate (R00768, EC 2.6.1.16). Catalysed by glutamine---fructose-6-phosphate transaminase (isomerizing): glmS (Mex_1p4546), Mex_1p4723.
Step 2: D-Glucosamine 6-phosphate <=> alpha-D-Glucosamine 1-phosphate. alpha-D-Glucosamine 1-phosphate <=> D-Glucosamine 6-phosphate (R02060, EC 5.4.2.10). Catalysed by phosphoglucosamine mutase: glmM (Mex_1p5297).
Step 3: alpha-D-Glucosamine 1-phosphate <=> N-Acetyl-alpha-D-glucosamine 1-phosphate. Acetyl-CoA + alpha-D-Glucosamine 1-phosphate <=> CoA + N-Acetyl-alpha-D-glucosamine 1-phosphate (R05332, EC 2.3.1.157). Catalysed by bifunctional UDP-N-acetylglucosamine pyrophosphorylase / glucosamine-1-phosphate N-acetyltransferase: putative glmU-like gene (Mex_1p4544).
Step 4: N-Acetyl-alpha-D-glucosamine 1-phosphate <=> UDP-N-acetyl-alpha-D-glucosamine. UTP + N-Acetyl-alpha-D-glucosamine 1-phosphate <=> Diphosphate + UDP-N-acetyl-alpha-D-glucosamine (R00416, EC 2.7.7.23). Catalysed by bifunctional UDP-N-acetylglucosamine pyrophosphorylase / glucosamine-1-phosphate N-acetyltransferase: putative glmU-like gene.
Step 5: UDP-N-acetyl-alpha-D-glucosamine <=> UDP-N-acetyl-3-(1-carboxyvinyl)-D-glucosamine. Phosphoenolpyruvate + UDP-N-acetyl-alpha-D-glucosamine <=> UDP-N-acetyl-3-(1-carboxyvinyl)-D-glucosamine + Orthophosphate (R00660, EC 2.5.1.7). Catalysed by UDP-N-acetylglucosamine 1-carboxyvinyltransferase: murA (Mex_1p1964).
Step 6: UDP-N-acetyl-3-(1-carboxyvinyl)-D-glucosamine <=> UDP-N-acetylmuramate. UDP-N-acetylmuramate + NAD+ <=> UDP-N-acetyl-3-(1-carboxyvinyl)-D-glucosamine + NADH + H+ (R03191, EC 1.3.1.98). Catalysed by UDP-N-acetylmuramate dehydrogenase: murB (Mex_1p3150). Alternatively: UDP-N-acetylmuramate + NADP+ <=> UDP-N-acetyl-3-(1-carboxyvinyl)-D-glucosamine + NADPH + H+ (R03192, EC 1.3.1.98). Catalysed by UDP-N-acetylmuramate dehydrogenase: murB.

## Tryptophan biosynthesis, chorismate => tryptophan (module M00023, complete in this genome)
Step 1: Chorismate <=> Anthranilate. Chorismate + Ammonia <=> Anthranilate + Pyruvate + H2O (R00985, EC 4.1.3.27). Catalysed by anthranilate synthase component I: trpE (Mex_1p5117); anthranilate synthase component II: trpG (Mex_1p5119). Alternatively: Chorismate + L-Glutamine <=> Anthranilate + Pyruvate + L-Glutamate (R00986, EC 4.1.3.27). Catalysed by anthranilate synthase component I: trpE; anthranilate synthase component II: trpG.
Step 2: Anthranilate <=> N-(5-Phospho-D-ribosyl)anthranilate. N-(5-Phospho-D-ribosyl)anthranilate + Diphosphate <=> Anthranilate + 5-Phospho-alpha-D-ribose 1-diphosphate (R01073, EC 2.4.2.18). Catalysed by anthranilate phosphoribosyltransferase: trpD (Mex_1p5120).
Step 3: N-(5-Phospho-D-ribosyl)anthranilate <=> 1-(2-Carboxyphenylamino)-1-deoxy-D-ribulose 5-phosphate (R03509, EC 5.3.1.24). Catalysed by phosphoribosylanthranilate isomerase: trpF (Mex_1p0050).
Step 4: 1-(2-Carboxyphenylamino)-1-deoxy-D-ribulose 5-phosphate <=> Indoleglycerol phosphate. 1-(2-Carboxyphenylamino)-1-deoxy-D-ribulose 5-phosphate <=> Indoleglycerol phosphate + CO2 + H2O (R03508, EC 4.1.1.48). Catalysed by indole-3-glycerol phosphate synthase: trpC (Mex_1p5121).
Step 5: Indoleglycerol phosphate <=> L-Tryptophan. L-Serine + Indoleglycerol phosphate <=> L-Tryptophan + D-Glyceraldehyde 3-phosphate + H2O (R02722, EC 4.2.1.20). Catalysed by tryptophan synthase alpha chain: trpA (Mex_1p4890); tryptophan synthase beta chain: trpB (Mex_1p0049).

## Ornithine biosynthesis, glutamate => ornithine (module M00028, complete in this genome)
Step 1: L-Glutamate <=> N-Acetyl-L-glutamate. Acetyl-CoA + L-Glutamate <=> CoA + N-Acetyl-L-glutamate (R00259, EC 2.3.1.1). Catalysed by glutamate N-acetyltransferase / amino-acid N-acetyltransferase: argJ (Mex_1p0204).
Step 2: N-Acetyl-L-glutamate <=> N-Acetyl-L-glutamate 5-phosphate. ATP + N-Acetyl-L-glutamate <=> ADP + N-Acetyl-L-glutamate 5-phosphate (R02649, EC 2.7.2.8). Catalysed by acetylglutamate kinase: argB (Mex_1p2345).
Step 3: N-Acetyl-L-glutamate 5-phosphate <=> N-Acetyl-L-glutamate 5-semialdehyde. N-Acetyl-L-glutamate 5-semialdehyde + Orthophosphate + NADP+ <=> N-Acetyl-L-glutamate 5-phosphate + NADPH + H+ (R03443, EC 1.2.1.38). Catalysed by N-acetyl-gamma-glutamyl-phosphate reductase: argC (Mex_1p4920).
Step 4: N-Acetyl-L-glutamate 5-semialdehyde <=> N-Acetylornithine. N-Acetylornithine + 2-Oxoglutarate <=> N-Acetyl-L-glutamate 5-semialdehyde + L-Glutamate (R02283, EC 2.6.1.11). Catalysed by acetylornithine/N-succinyldiaminopimelate aminotransferase: argD.
Step 5: N-Acetylornithine <=> L-Ornithine. N-Acetylornithine + H2O <=> Acetate + L-Ornithine (R00669, EC 3.5.1.16). Catalysed by acetylornithine deacetylase: argE (Mex_1p0283). Alternatively: N-Acetylornithine + L-Glutamate <=> L-Ornithine + N-Acetyl-L-glutamate (R02282, EC 2.3.1.35). Catalysed by glutamate N-acetyltransferase / amino-acid N-acetyltransferase: argJ.

## Lycopene biosynthesis, geranylgeranyl-PP => lycopene (module M00097, complete in this genome)
Step 1: Geranylgeranyl diphosphate <=> Prephytoene diphosphate. 2 Geranylgeranyl diphosphate <=> Diphosphate + Prephytoene diphosphate (R02065, EC 2.5.1.32). Catalysed by 15-cis-phytoene synthase: crtB (Mex_1p3220), Mex_1p4618.
Step 2: Prephytoene diphosphate <=> 15-cis-Phytoene. Prephytoene diphosphate <=> Diphosphate + 15-cis-Phytoene (R04218, EC 2.5.1.32). Catalysed by 15-cis-phytoene synthase: crtB, Mex_1p4618.
Step 3: 15-cis-Phytoene <=> 15,9'-dicis-Phytofluene. Reaction R09653. No gene is listed for this step.
Step 4: 15,9'-dicis-Phytofluene <=> 9,15,9'-tricis-zeta-Carotene. Reaction R09654. No gene is listed for this step.
Step 5: 9,15,9'-tricis-zeta-Carotene <=> 9,9'-dicis-zeta-Carotene. Reaction R09655. No gene is listed for this step.
Step 6: 9,9'-dicis-zeta-Carotene <=> 7,9,9'-tricis-Neurosporene. Reaction R09656. No gene is listed for this step.
Step 7: 7,9,9'-tricis-Neurosporene <=> 7,9,7',9'-tetracis-Lycopene. Reaction R09658. No gene is listed for this step.
Step 8: 7,9,7',9'-tetracis-Lycopene <=> Lycopene. Reaction R07512. No gene is listed for this step.
Step 9: From the product of step 2: 15-cis-Phytoene <=> all-trans-Phytofluene. 15-cis-Phytoene + Acceptor <=> all-trans-Phytofluene + Reduced acceptor (R09692, EC 1.3.99.28, 1.3.99.29, 1.3.99.31). Catalysed by phytoene desaturase: crtI (Mex_1p3219), Mex_1p3670.
Step 10: all-trans-Phytofluene <=> all-trans-zeta-Carotene. all-trans-Phytofluene + Acceptor <=> all-trans-zeta-Carotene + Reduced acceptor (R04787, EC 1.3.99.28, 1.3.99.29, 1.3.99.31). Catalysed by phytoene desaturase: crtI, Mex_1p3670.
Step 11: all-trans-zeta-Carotene <=> all-trans-Neurosporene. all-trans-zeta-Carotene + Reduced acceptor + Oxygen <=> all-trans-Neurosporene + 2 H2O + Acceptor (R04798, EC 1.3.99.26, 1.3.99.28, 1.3.99.31). Catalysed by phytoene desaturase: crtI, Mex_1p3670.
Step 12: all-trans-Neurosporene <=> Lycopene. all-trans-Neurosporene + Reduced acceptor + Oxygen <=> Lycopene + Acceptor + 2 H2O (R04800, EC 1.3.99.26, 1.3.99.31). Catalysed by phytoene desaturase: crtI, Mex_1p3670.

## Adenine ribonucleotide degradation, AMP => Urate (module M00958, complete in this genome)
Step 1: AMP <=> IMP. Reaction R00181. No gene is listed for this step.
Step 2: IMP <=> Inosine. IMP + H2O <=> Inosine + Orthophosphate (R01126, EC 3.1.3.5). Catalysed by 5'/3'-nucleotidase: surE (Mex_1p4626); 5'-nucleotidase / UDP-sugar diphosphatase: Mex_1p1365.
Step 3: From the substrate of step 1: AMP <=> Adenosine. AMP + H2O <=> Adenosine + Orthophosphate (R00183, EC 3.1.3.5). Catalysed by 5'/3'-nucleotidase: surE; 5'-nucleotidase / UDP-sugar diphosphatase: Mex_1p1365.
Step 4: Adenosine <=> Inosine. Adenosine + H2O <=> Inosine + Ammonia (R01560, EC 3.5.4.4). Catalysed by purine-nucleoside/S-methyl-5'-thioadenosine phosphorylase / adenosine deaminase: Mex_1p3089.
Step 5: Inosine <=> Hypoxanthine. Inosine + Orthophosphate <=> Hypoxanthine + alpha-D-Ribose 1-phosphate (R01863, EC 2.4.2.1). Catalysed by purine-nucleoside phosphorylase: xapA (Mex_1p3170); purine-nucleoside/S-methyl-5'-thioadenosine phosphorylase / adenosine deaminase: Mex_1p3089.
Step 6: Hypoxanthine <=> Xanthine. Hypoxanthine + NAD+ + H2O <=> Xanthine + NADH + H+ (R01768, EC 1.17.1.4). Catalysed by xanthine dehydrogenase YagR molybdenum-binding subunit: Mex_1p0604, Mex_1p3016, Mex_1p3924; xanthine dehydrogenase YagS FAD-binding subunit: oxidoreductase (Mex_1p0603), oxidoreductase (Mex_1p3015), Mex_1p3923; xanthine dehydrogenase YagT iron-sulfur-binding subunit: Mex_1p0602, Mex_1p3014, Mex_1p3922.
Step 7: Xanthine <=> Urate. Xanthine + NAD+ + H2O <=> Urate + NADH + H+ (R02103, EC 1.17.1.4). Catalysed by xanthine dehydrogenase YagR molybdenum-binding subunit: Mex_1p0604, Mex_1p3016, Mex_1p3924; xanthine dehydrogenase YagS FAD-binding subunit: oxidoreductase, Mex_1p3923; xanthine dehydrogenase YagT iron-sulfur-binding subunit: Mex_1p0602, Mex_1p3014, Mex_1p3922.

## Spirilloxanthin biosynthesis, bacteria, lycopene => spirilloxanthin (module M01039, complete in this genome)
Step 1: Lycopene <=> 1-Hydroxy-1,2-dihydrolycopene. Lycopene + H2O <=> 1-Hydroxy-1,2-dihydrolycopene (R07519, EC 4.2.1.131). Catalysed by carotenoid 1,2-hydratase: Mex_1p2922.
Step 2: 1-Hydroxy-1,2-dihydrolycopene <=> 3,4-Dehydrorhodopin. 1-Hydroxy-1,2-dihydrolycopene + Acceptor <=> 3,4-Dehydrorhodopin + Reduced acceptor (R07520, EC 1.3.99.27). Catalysed by 1-hydroxycarotenoid 3,4-desaturase: Mex_1p2923.
Step 3: 3,4-Dehydrorhodopin <=> Anhydrorhodovibrin. 3,4-Dehydrorhodopin + S-Adenosyl-L-methionine <=> Anhydrorhodovibrin + S-Adenosyl-L-homocysteine (R07521, EC 2.1.1.210). Catalysed by demethylspheroidene O-methyltransferase: crtF (Mex_1p2925).
Step 4: Anhydrorhodovibrin <=> Rhodovibrin. Anhydrorhodovibrin + H2O <=> Rhodovibrin (R07522, EC 4.2.1.131). Catalysed by carotenoid 1,2-hydratase: Mex_1p2922.
Step 5: Rhodovibrin <=> Hydroxyspirilloxanthin (R07523, EC 1.3.99.27). Catalysed by 1-hydroxycarotenoid 3,4-desaturase: Mex_1p2923.
Step 6: Hydroxyspirilloxanthin <=> Spirilloxanthin. Hydroxyspirilloxanthin + S-Adenosyl-L-methionine <=> Spirilloxanthin + S-Adenosyl-L-homocysteine (R07524, EC 2.1.1.210). Catalysed by demethylspheroidene O-methyltransferase: crtF.

## NAD biosynthesis, aspartate => quinolinate => NAD (module M00115, complete in this genome)
Step 1: L-Aspartate <=> Iminoaspartate. L-Aspartate + Oxygen <=> Iminoaspartate + Hydrogen peroxide (R00481, EC 1.4.3.16). Catalysed by L-aspartate oxidase: Mex_1p2836.
Step 2: Iminoaspartate <=> Quinolinate. Quinolinate + 2 H2O + Orthophosphate <=> Iminoaspartate + Glycerone phosphate (R04292, EC 2.5.1.72). Catalysed by quinolinate synthase: Mex_1p2835.
Step 3: Quinolinate <=> Nicotinate D-ribonucleotide. Nicotinate D-ribonucleotide + Diphosphate + CO2 <=> Quinolinate + 5-Phospho-alpha-D-ribose 1-diphosphate (R03348, EC 2.4.2.19). Catalysed by nicotinate-nucleotide pyrophosphorylase (carboxylating): nadC (Mex_1p2837).
Step 4: Nicotinate D-ribonucleotide <=> Deamino-NAD+. ATP + Nicotinate D-ribonucleotide <=> Diphosphate + Deamino-NAD+ (R03005, EC 2.7.7.18). Catalysed by nicotinate-nucleotide adenylyltransferase: nadD (Mex_1p3073).
Step 5: Deamino-NAD+ <=> NAD+. ATP + Deamino-NAD+ + L-Glutamine + H2O <=> AMP + Diphosphate + NAD+ + L-Glutamate (R00257, EC 6.3.5.1). Catalysed by NAD+ synthase (glutamine-hydrolysing): nadE (Mex_1p4425).

## Coenzyme A biosynthesis, pantothenate => CoA (module M00120, complete in this genome)
Step 1: Pantothenate <=> D-4'-Phosphopantothenate. ATP + Pantothenate <=> ADP + D-4'-Phosphopantothenate (R03018, EC 2.7.1.33). Catalysed by type I pantothenate kinase: coaA (Mex_1p2521).
Step 2: D-4'-Phosphopantothenate <=> (R)-4'-Phosphopantothenoyl-L-cysteine. CTP + D-4'-Phosphopantothenate + L-Cysteine <=> CMP + Diphosphate + (R)-4'-Phosphopantothenoyl-L-cysteine (R04231, EC 6.3.2.5). Catalysed by phosphopantothenoylcysteine decarboxylase / phosphopantothenate---cysteine ligase: coaBC (Mex_1p4307).
Step 3: (R)-4'-Phosphopantothenoyl-L-cysteine <=> Pantetheine 4'-phosphate. (R)-4'-Phosphopantothenoyl-L-cysteine <=> Pantetheine 4'-phosphate + CO2 (R03269, EC 4.1.1.36). Catalysed by phosphopantothenoylcysteine decarboxylase / phosphopantothenate---cysteine ligase: coaBC.
Step 4: Pantetheine 4'-phosphate <=> Dephospho-CoA. ATP + Pantetheine 4'-phosphate <=> Diphosphate + Dephospho-CoA (R03035, EC 2.7.7.3). Catalysed by pantetheine-phosphate adenylyltransferase: coaD (Mex_1p5018).
Step 5: Dephospho-CoA <=> CoA. ATP + Dephospho-CoA <=> ADP + CoA (R00130, EC 2.7.1.24). Catalysed by dephospho-CoA kinase: coaE (Mex_1p1379).

## Biotin biosynthesis, pimeloyl-ACP/CoA => biotin (module M00123, complete in this genome)
Step 1: Pimeloyl-[acyl-carrier protein] <=> 8-Amino-7-oxononanoate. Pimeloyl-[acyl-carrier protein] + L-Alanine <=> 8-Amino-7-oxononanoate + Acyl-carrier protein + CO2 (R10124, EC 2.3.1.47). Catalysed by 8-amino-7-oxononanoate synthase: bioF (Mex_1p0624).
Step 2: New starting compound: Pimeloyl-CoA <=> 8-Amino-7-oxononanoate. Pimeloyl-CoA + L-Alanine <=> 8-Amino-7-oxononanoate + CoA + CO2 (R03210, EC 2.3.1.47). Catalysed by 8-amino-7-oxononanoate synthase: bioF.
Step 3: 8-Amino-7-oxononanoate <=> 7,8-Diaminononanoate. S-Adenosyl-L-methionine + 8-Amino-7-oxononanoate <=> S-Adenosyl-4-methylthio-2-oxobutanoate + 7,8-Diaminononanoate (R03231, EC 2.6.1.62). Catalysed by adenosylmethionine---8-amino-7-oxononanoate aminotransferase: bioA (Mex_1p0619).
Step 4: 7,8-Diaminononanoate <=> Dethiobiotin. ATP + 7,8-Diaminononanoate + CO2 <=> ADP + Orthophosphate + Dethiobiotin (R03182, EC 6.3.3.3). Catalysed by dethiobiotin synthetase: bioD (Mex_1p2335).
Step 5: Dethiobiotin <=> Biotin. Dethiobiotin + Sulfur donor + 2 S-Adenosyl-L-methionine + 2 e- + 2 H+ <=> Biotin + 2 L-Methionine + 2 5'-Deoxyadenosine (R01078, EC 2.8.1.6). Catalysed by biotin synthase: bioB (Mex_1p4394).

## Molybdenum cofactor biosynthesis, GTP => molybdenum cofactor (module M00880, complete in this genome)
Step 1: GTP <=> (8S)-3',8-Cyclo-7,8-dihydroguanosine 5'-triphosphate. GTP + S-Adenosyl-L-methionine + Reduced acceptor <=> (8S)-3',8-Cyclo-7,8-dihydroguanosine 5'-triphosphate + 5'-Deoxyadenosine + L-Methionine + Acceptor (R09394, EC 4.1.99.22). Catalysed by GTP 3',8-cyclase: moaA (Mex_1p2843).
Step 2: (8S)-3',8-Cyclo-7,8-dihydroguanosine 5'-triphosphate <=> Precursor Z. (8S)-3',8-Cyclo-7,8-dihydroguanosine 5'-triphosphate + H2O <=> Precursor Z + Diphosphate (R11372, EC 4.6.1.17). Catalysed by cyclic pyranopterin monophosphate synthase: moaC (Mex_1p5122).
Step 3: Precursor Z <=> Molybdopterin. Precursor Z + 2 Thiocarboxy-[sulfur-carrier protein] <=> Molybdopterin + 2 Sulfur-carrier protein (R09395, EC 2.8.1.12). Catalysed by molybdopterin synthase catalytic subunit: moaE (Mex_1p1399).
Step 4: Molybdopterin <=> Adenylated molybdopterin. ATP + Molybdopterin <=> Diphosphate + Adenylated molybdopterin (R09726, EC 2.7.7.75). Catalysed by molybdopterin adenylyltransferase: moaB (Mex_1p0772); molybdopterin adenylyltransferase: mogA (Mex_1p2636).
Step 5: Adenylated molybdopterin <=> Molybdoenzyme molybdenum cofactor. Adenylated molybdopterin + Molybdate <=> Molybdoenzyme molybdenum cofactor + AMP + H2O (R09735, EC 2.10.1.1). Catalysed by molybdopterin molybdotransferase: Mex_1p3047, Mex_1p3048, Mex_1p3050, Mex_1p5123, Mex_2p0368.

## C1-unit interconversion, prokaryotes (module M00140, complete in this genome)
Step 1: Tetrahydrofolate <=> 5,10-Methylenetetrahydrofolate. Reaction R00945 (glyA), as in step 1 of module M00346.
Step 2: 5,10-Methylenetetrahydrofolate <=> 5,10-Methenyltetrahydrofolate. 5,10-Methylenetetrahydrofolate + NADP+ <=> 5,10-Methenyltetrahydrofolate + NADPH (R01220, EC 1.5.1.5). Catalysed by methylenetetrahydrofolate/methylenetetrahydromethanopterin dehydrogenase (NADP+): mtdA (Mex_1p1728).
Step 3: 5,10-Methenyltetrahydrofolate <=> 10-Formyltetrahydrofolate. 5,10-Methenyltetrahydrofolate + H2O <=> 10-Formyltetrahydrofolate + H+ (R01655, EC 3.5.4.9). Catalysed by methenyltetrahydrofolate cyclohydrolase: fch (Mex_1p1729).
Step 4: 10-Formyltetrahydrofolate <=> Tetrahydrofolate. Tetrahydrofolate + Formate + ATP <=> ADP + Orthophosphate + 10-Formyltetrahydrofolate (R00943, EC 6.3.4.3). Catalysed by formate--tetrahydrofolate ligase: ftfL (Mex_1p0329).

## Entner-Doudoroff pathway, glucose-6P => glyceraldehyde-3P + pyruvate (module M00008, complete in this genome)
Step 1: beta-D-Glucose 6-phosphate <=> D-Glucono-1,5-lactone 6-phosphate. Reaction R02736 (zwf), as in step 1 of module M00004.
Step 2: D-Glucono-1,5-lactone 6-phosphate <=> 6-Phospho-D-gluconate. Reaction R02035 (pgl), as in step 2 of module M00004.
Step 3: 6-Phospho-D-gluconate <=> 2-Dehydro-3-deoxy-6-phospho-D-gluconate. 6-Phospho-D-gluconate <=> 2-Dehydro-3-deoxy-6-phospho-D-gluconate + H2O (R02036, EC 4.2.1.12). Catalysed by phosphogluconate dehydratase: edd (Mex_1p1986).
Step 4: 2-Dehydro-3-deoxy-6-phospho-D-gluconate <=> D-Glyceraldehyde 3-phosphate + Pyruvate (R05605, EC 4.1.2.14). Catalysed by 2-dehydro-3-deoxyphosphogluconate aldolase / (4S)-4-hydroxy-2-oxoglutarate aldolase: eda (Mex_1p1985).

## Glycine cleavage system (module M00621, complete in this genome)
Step 1: Glycine + Lipoylprotein <=> [Protein]-S8-aminomethyldihydrolipoyllysine + CO2 (R03425, EC 1.4.4.2). Catalysed by glycine cleavage system P protein (glycine dehydrogenase): gcvP (Mex_1p0620).
Step 2: [Protein]-S8-aminomethyldihydrolipoyllysine + Tetrahydrofolate <=> Dihydrolipoylprotein + 5,10-Methylenetetrahydrofolate + Ammonia (R04125, EC 2.1.2.10). Catalysed by glycine cleavage system T protein (aminomethyltransferase): gcvT (Mex_1p0622).
Step 3: Dihydrolipoylprotein <=> Lipoylprotein. Dihydrolipoylprotein + NAD+ <=> Lipoylprotein + NADH + H+ (R03815, EC 1.8.1.4). Catalysed by dihydrolipoyl dehydrogenase: lpd, Mex_1p4470.
Step 4: From the substrate of step 2: Glycine + Tetrahydrofolate <=> Ammonia + 5,10-Methylenetetrahydrofolate. Glycine + Tetrahydrofolate + NAD+ <=> 5,10-Methylenetetrahydrofolate + Ammonia + CO2 + NADH + H+ (R01221, EC 1.4.1.27). Catalysed by glycine cleavage system P protein (glycine dehydrogenase): gcvP; dihydrolipoyl dehydrogenase: lpd, Mex_1p4470; glycine cleavage system T protein (aminomethyltransferase): gcvT; glycine cleavage system H protein: gcvH (Mex_1p0621).

## Assimilatory nitrate reduction, nitrate => ammonia (module M00531, complete in this genome)
Step 1: Nitrate <=> Nitrite. Nitrite + Acceptor + H2O <=> Nitrate + Reduced acceptor (R00798, EC 1.7.99.-). Catalysed by assimilatory nitrate reductase catalytic subunit: nasA (Mex_1p3433).
Step 2: Nitrite <=> Ammonia. Ammonia + 2 H2O + 6 Oxidized ferredoxin <=> Nitrite + 6 Reduced ferredoxin + 6 H+ (R00790, EC 1.7.7.1). Catalysed by ferredoxin-nitrite reductase: Mex_1p4940. Alternatively: Ammonia + 3 NAD+ + 2 H2O <=> Nitrite + 3 NADH + 3 H+ (R00787, EC 1.7.1.4). Catalysed by nitrite reductase [NAD(P)H] large subunit: Mex_1p4941. Alternatively: Ammonia + 3 NADP+ + 2 H2O <=> Nitrite + 3 NADPH + 3 H+ (R00789, EC 1.7.1.4). Catalysed by nitrite reductase [NAD(P)H] large subunit: Mex_1p4941.

## Leucine biosynthesis, 2-oxoisovalerate => 2-oxoisocaproate (module M00432, complete in this genome)
Step 1: 3-Methyl-2-oxobutanoic acid + Acetyl-CoA <=> alpha-Isopropylmalate. alpha-Isopropylmalate + CoA <=> Acetyl-CoA + 3-Methyl-2-oxobutanoic acid + H2O (R01213, EC 2.3.3.13). Catalysed by 2-isopropylmalate synthase: leuA (Mex_1p2867).
Step 2: alpha-Isopropylmalate => (2R,3S)-3-Isopropylmalate. alpha-Isopropylmalate <=> 2-Isopropylmaleate + H2O (R03968, EC 4.2.1.33). Catalysed by 3-isopropylmalate/(R)-2-methylmalate dehydratase large subunit: leuC (Mex_1p4800); 3-isopropylmalate/(R)-2-methylmalate dehydratase small subunit: leuD (Mex_1p0186). Then: (2R,3S)-3-Isopropylmalate <=> 2-Isopropylmaleate + H2O (R04001, EC 4.2.1.33). Catalysed by 3-isopropylmalate/(R)-2-methylmalate dehydratase large subunit: leuC; 3-isopropylmalate/(R)-2-methylmalate dehydratase small subunit: leuD.
Step 3: (2R,3S)-3-Isopropylmalate <=> 4-Methyl-2-oxopentanoate. (2R,3S)-3-Isopropylmalate + NAD+ <=> (2S)-2-Isopropyl-3-oxosuccinate + NADH + H+ (R04426, EC 1.1.1.85). Catalysed by 3-isopropylmalate dehydrogenase: leuB (Mex_1p2491). Then: 4-Methyl-2-oxopentanoate + CO2 <=> (2S)-2-Isopropyl-3-oxosuccinate (R01652). Non-enzymatic.

## Fatty acid biosynthesis, initiation (module M00082, complete in this genome)
Step 1: Acetyl-CoA <=> Malonyl-CoA. ATP + Acetyl-CoA + HCO3- <=> ADP + Orthophosphate + Malonyl-CoA (R00742, EC 6.4.1.2). Catalysed by acetyl-CoA carboxylase, biotin carboxylase subunit: accC (Mex_1p0866); acetyl-CoA carboxylase carboxyl transferase subunit alpha: accA (Mex_1p5183); acetyl-CoA carboxylase carboxyl transferase subunit beta: accD (Mex_1p4889); acetyl-CoA carboxylase biotin carboxyl carrier protein: accB (Mex_1p0865).
Step 2: Malonyl-CoA <=> Malonyl-[acyl-carrier protein]. Malonyl-CoA + Acyl-carrier protein <=> CoA + Malonyl-[acyl-carrier protein] (R01626, EC 2.3.1.39). Catalysed by [acyl-carrier-protein] S-malonyltransferase: Mex_1p0029, fabD (Mex_1p0376).
Step 3: From the substrate of step 1: Acetyl-CoA <=> Acetyl-[acyl-carrier protein]. Reaction R01624. No gene is listed for this step.
Step 4: Acetyl-[acyl-carrier protein] + Malonyl-[acyl-carrier protein] <=> Acetoacetyl-[acp]. Reaction R04355 (fabB, fabF, Mex_1p4994, Mex_1p4995), as in step 1 of module M00083.
* Alternative to steps 3-4: Acetyl-CoA + Malonyl-[acyl-carrier protein] <=> Acetoacetyl-[acp]. Acetyl-CoA + Malonyl-[acyl-carrier protein] <=> Acetoacetyl-[acp] + CoA + CO2 (R10707, EC 2.3.1.180). Catalysed by 3-oxoacyl-[acyl-carrier-protein] synthase III: fabH (Mex_1p2036), Mex_1p3004, Mex_1p3006.

## dTDP-L-Rha biosynthesis, Glc-1P => dTDP-L-Rha (module M00793, complete in this genome)
Step 1: D-Glucose 1-phosphate <=> dTDP-glucose. dTTP + D-Glucose 1-phosphate <=> Diphosphate + dTDP-glucose (R02328, EC 2.7.7.24). Catalysed by glucose-1-phosphate thymidylyltransferase: rffH (Mex_1p2397), rffH (Mex_1p4039).
Step 2: dTDP-glucose <=> dTDP-4-oxo-6-deoxy-D-glucose. dTDP-glucose <=> dTDP-4-oxo-6-deoxy-D-glucose + H2O (R06513, EC 4.2.1.46). Catalysed by dTDP-glucose 4,6-dehydratase: rffG (Mex_1p2395), rffG (Mex_1p4041).
Step 3: dTDP-4-oxo-6-deoxy-D-glucose <=> dTDP-4-dehydro-beta-L-rhamnose (R06514, EC 5.1.3.13). Catalysed by dTDP-4-dehydrorhamnose 3,5-epimerase: rfbC (Mex_1p0615), rfbC (Mex_1p2394), rfbC (Mex_1p4042).
Step 4: dTDP-4-dehydro-beta-L-rhamnose <=> dTDP-L-rhamnose. dTDP-L-rhamnose + NADP+ <=> dTDP-4-dehydro-beta-L-rhamnose + NADPH + H+ (R02777, EC 1.1.1.133). Catalysed by dTDP-4-dehydrorhamnose reductase: rfbD (Mex_1p2396), rfbD (Mex_1p4040).

## Lipoic acid biosynthesis, plants and bacteria, octanoyl-ACP => dihydrolipoyl-E2/H (module M00881, complete in this genome)
Step 1: Octanoyl-[acp] <=> [Lipoyl-carrier protein E2]-N6-octanoyl-L-lysine. Octanoyl-[acp] + Lipoyl-carrier protein E2 <=> [Lipoyl-carrier protein E2]-N6-octanoyl-L-lysine + Acyl-carrier protein (R12427, EC 2.3.1.181). Catalysed by lipoyl(octanoyl) transferase: lipB (Mex_1p4604).
